Glycerophospholipid metabolism in Mus musculus
Subsystem of Mus musculus (SchroederLabWSU/ecMMU1868-TPS), a genome-scale metabolic model of Mus musculus. It holds 170 reactions and 105 genes.

1. Acetylcholinesterase, EC 3.1.1.7, 3.1.1.8
   Acetylcholine [extracellular] + H2O [extracellular] + 0.00128899 prot_A0A7G5X9Q6 [cytoplasm] -> Acetate [extracellular] + Choline [extracellular] + H+ [extracellular]
   Genes: Ache

2. 1-Acylglycerol-3-Phosphate O-Acyltransferase 1 (C18:2)
   Lysophosphatidic Acid + Linoleic Coenzyme A + 0.912804 prot_standard -> CoA + Phosphatidate  (cytoplasm)

3. Phosphatidate cytidylyltransferase
   Cytidine-5'-Triphosphate + H+ + Phosphatidate + 1.64658 prot_P98191 -> Cytidine-5'-Diphosphate-Diacylglycerol + Diphosphate  (cytoplasm)
   Genes: Cds1

4. Phosphatidylinositol synthase (Homo sapiens)
   Cytidine-5'-Diphosphate-Diacylglycerol + Myo-Inositol + 0.37506 prot_A0A0U1RNI6 -> Cytidine 5'-Monophosphate + H+ + 1-Phosphatidyl-1D-Myo-Inositol  (cytoplasm)
   Genes: Cdipt

5. Phosphatidylinositol synthase (Homo sapiens) (reversible)
   Cytidine 5'-Monophosphate + H+ + 1-Phosphatidyl-1D-Myo-Inositol + 0.37506 prot_A0A0U1RNI6 -> Cytidine-5'-Diphosphate-Diacylglycerol + Myo-Inositol  (cytoplasm)
   Genes: Cdipt

6. Cardiolipin synthase (homo sapiens)
   Cytidine-5'-Diphosphate-Diacylglycerol + Phosphatidylglycerol + 1406.84 prot_A0A0C3SFZ5 -> Cardiolipin + Cytidine 5'-Monophosphate + H+  (cytoplasm)
   Genes: Crls1

7. Phosphatidyl-CMP: glycerophosphate phosphatidyltransferase
   Cytidine-5'-Diphosphate-Diacylglycerol + Glycerol 3-Phosphate + 1.4465 prot_B9EKS7 -> Cytidine 5'-Monophosphate + H+ + Phosphatidyl Glycerol Phosphate  (cytoplasm)
   Genes: Pgs1

8. Phosphatidylglycerol phosphate phosphatase (homo sapiens)
   H2O + Phosphatidyl Glycerol Phosphate + 209.921 prot_Q3U926 -> Phosphatidylglycerol + Orthophosphate  (cytoplasm)
   Genes: Ptpmt1

9. Phosphatidylinositol 4-kinase
   ATP + 1-Phosphatidyl-1D-Myo-Inositol + 1.86613 prot_Q6PB48 -> ADP + H+ + 1-Phosphatidyl-1D-Myo-Inositol 4-Phosphate  (cytoplasm)
   Genes: Pi4kb

10. Phosphatidylinositol 4-phosphate 5-kinase
   ATP + 1-Phosphatidyl-1D-Myo-Inositol 4-Phosphate + 402917 prot_D3Z5N5 -> ADP + H+ + Phosphatidylinositol 4,5-Bisphosphate  (cytoplasm)
   Genes: Pikfyve

11. Phosphatidylinositol 4-phosphate 5-kinase
   ATP + 1-Phosphatidyl-1D-Myo-Inositol 4-Phosphate + 1251.83 prot_Q3UJ95 -> ADP + H+ + Phosphatidylinositol 4,5-Bisphosphate  (cytoplasm)
   Genes: Pip4k2b

12. Phosphatidylinositol 4-phosphate 5-kinase
   ATP + 1-Phosphatidyl-1D-Myo-Inositol 4-Phosphate + 1252.28 prot_Q91XU3 -> ADP + H+ + Phosphatidylinositol 4,5-Bisphosphate  (cytoplasm)
   Genes: Pip4k2c

13. Phosphatidylinositol 4-phosphate 5-kinase
   ATP + 1-Phosphatidyl-1D-Myo-Inositol 4-Phosphate + 4.05575 prot_D3YUY3 -> ADP + H+ + Phosphatidylinositol 4,5-Bisphosphate  (cytoplasm)
   Genes: Pip5k1a

14. Phosphatidylinositol 4-phosphate 5-kinase
   ATP + 1-Phosphatidyl-1D-Myo-Inositol 4-Phosphate + 5.53231 prot_F8WHW6 -> ADP + H+ + Phosphatidylinositol 4,5-Bisphosphate  (cytoplasm)
   Genes: Pip5k1c

15. Phosphatidylinositol 4-phosphate 5-kinase
   ATP + 1-Phosphatidyl-1D-Myo-Inositol 4-Phosphate + 4.45443 prot_P70181 -> ADP + H+ + Phosphatidylinositol 4,5-Bisphosphate  (cytoplasm)
   Genes: Pip5k1b

16. Phosphatidylinositol 4-phosphate 5-kinase
   ATP + 1-Phosphatidyl-1D-Myo-Inositol 4-Phosphate + 653.757 prot_F6RJE8 -> ADP + H+ + Phosphatidylinositol 4,5-Bisphosphate  (cytoplasm)
   Genes: Pip4k2a

17. Phosphatidylinositol 4-kinase
   ATP + 1-Phosphatidyl-1D-Myo-Inositol + 4.31949 prot_A0A494BBQ4 -> ADP + H+ + 1-Phosphatidyl-1D-Myo-Inositol 4-Phosphate  (cytoplasm)
   Genes: Pi4k2a

18. Phosphatidylinositol 4-kinase
   ATP + 1-Phosphatidyl-1D-Myo-Inositol + 23.2005 prot_A0A140T8I9 -> ADP + H+ + 1-Phosphatidyl-1D-Myo-Inositol 4-Phosphate  (cytoplasm)
   Genes: Pi4ka

19. Phosphatidate cytidylyltransferase
   Cytidine-5'-Triphosphate + H+ + Phosphatidate + 3.39098 prot_H3BKR7 -> Cytidine-5'-Diphosphate-Diacylglycerol + Diphosphate  (cytoplasm)
   Genes: Cds2

20. Phosphatidate cytidylyltransferase
   Cytidine-5'-Triphosphate [mitochondrion] + H+ [mitochondrion] + Phosphatidate [mitochondrion] + 1.64658 prot_P98191 [cytoplasm] -> Cytidine-5'-Diphosphate-Diacylglycerol [mitochondrion] + Diphosphate [mitochondrion]
   Genes: Cds1

21. CDP-Diacylglycerol-Glycerol-3-Phosphate 3-Phosphatidyltransferase
   Cytidine-5'-Diphosphate-Diacylglycerol [mitochondrion] + Glycerol 3-Phosphate [mitochondrion] + 1.4465 prot_B9EKS7 [cytoplasm] -> Cytidine 5'-Monophosphate [mitochondrion] + H+ [mitochondrion] + Phosphatidyl Glycerol Phosphate [mitochondrion]
   Genes: Pgs1

22. Transport of Phosphatidyl Glycerol Phosphate, Mitochondrial
   H2O [mitochondrion] + Phosphatidyl Glycerol Phosphate [mitochondrion] + 0.912804 prot_standard [cytoplasm] -> Phosphatidylglycerol [mitochondrion] + Orthophosphate [mitochondrion]

23. CDP-Diacylglycerol:Phosphatidylglycerol 3-Phosphatidyltransferase
   Cytidine-5'-Diphosphate-Diacylglycerol [mitochondrion] + Phosphatidylglycerol [mitochondrion] + 1.40684e+06 prot_A0A0C3SFZ5 [cytoplasm] -> Cardiolipin [mitochondrion] + Cytidine 5'-Monophosphate [mitochondrion] + H+ [mitochondrion]
   Genes: Crls1

24. Phosphatidate cytidylyltransferase
   Cytidine-5'-Triphosphate [mitochondrion] + H+ [mitochondrion] + Phosphatidate [mitochondrion] + 3.39098 prot_H3BKR7 [cytoplasm] -> Cytidine-5'-Diphosphate-Diacylglycerol [mitochondrion] + Diphosphate [mitochondrion]
   Genes: Cds2

25. Diacylglycerol phosphate kinase (homo sapiens)
   ATP + Diglyceride + 1.22382 prot_D3Z519 -> ADP + H+ + Phosphatidate  (cytoplasm)
   Genes: Dgki

26. Diacylglycerol phosphate kinase (homo sapiens)
   ATP + Diglyceride + 0.277089 prot_Q8BKY7 -> ADP + H+ + Phosphatidate  (cytoplasm)
   Genes: Dgkb

27. Diacylglycerol phosphate kinase (homo sapiens)
   ATP + Diglyceride + 0.622343 prot_Q05DE1 -> ADP + H+ + Phosphatidate  (cytoplasm)
   Genes: Dgkz

28. Diacylglycerol phosphate kinase (homo sapiens)
   ATP + Diglyceride + 1.3799 prot_A0A2I3BQ43 -> ADP + H+ + Phosphatidate  (cytoplasm)
   Genes: Dgkh

29. Diacylglycerol phosphate kinase (homo sapiens)
   ATP + Diglyceride + 0.52628 prot_F2Z409 -> ADP + H+ + Phosphatidate  (cytoplasm)
   Genes: Dgkg

30. Diacylglycerol phosphate kinase (homo sapiens)
   ATP + Diglyceride + 0.463043 prot_Q80Y60 -> ADP + H+ + Phosphatidate  (cytoplasm)
   Genes: Dgkd

31. Diacylglycerol phosphate kinase (homo sapiens)
   ATP + Diglyceride + 0.505592 prot_R4I3X7 -> ADP + H+ + Phosphatidate  (cytoplasm)
   Genes: Dgka

32. Diacylglycerol phosphate kinase (homo sapiens)
   ATP + Diglyceride + 0.768539 prot_Q9R1C6 -> ADP + H+ + Phosphatidate  (cytoplasm)
   Genes: Dgke

33. Diacylglycerol phosphate kinase (homo sapiens)
   ATP + Diglyceride + 0.140978 prot_Q8BK42 -> ADP + H+ + Phosphatidate  (cytoplasm)
   Genes: Dgkq

34. Diacylglycerol phosphate kinase (homo sapiens)
   ATP [nucleus] + Diglyceride [nucleus] + 0.622343 prot_Q05DE1 [cytoplasm] -> ADP [nucleus] + H+ [nucleus] + Phosphatidate [nucleus]
   Genes: Dgkz

35. Diacylglycerol phosphate kinase (homo sapiens)
   ATP [nucleus] + Diglyceride [nucleus] + 1.22382 prot_D3Z519 [cytoplasm] -> ADP [nucleus] + H+ [nucleus] + Phosphatidate [nucleus]
   Genes: Dgki

36. Glycerol kinase, EC 2.7.1.30
   ATP [mitochondrion] + Glycerol [mitochondrion] + 0.00347092 prot_Q64516 [cytoplasm] -> ADP [mitochondrion] + Glycerol 3-Phosphate [mitochondrion] + H+ [mitochondrion]
   Genes: Gk

37. Glycerol 3 phosphate dehydrogenase  NAD   mitochondrial, EC 1.1.1.8, 1.1.1.94
   Glycerol 3-Phosphate [mitochondrion] + NAD+ [mitochondrion] + 0.912804 prot_standard [cytoplasm] -> Dihydroxyacetone Phosphate [mitochondrion] + H+ [mitochondrion] + NADH [mitochondrion]

38. Glycerol kinase, EC 2.7.1.30
   ATP [mitochondrion] + Glycerol [mitochondrion] + 0.00343707 prot_Q9WU65 [cytoplasm] -> ADP [mitochondrion] + Glycerol 3-Phosphate [mitochondrion] + H+ [mitochondrion]
   Genes: Gk2

39. Glycerophosphodiester phosphodiesterase (Glycerophosphocholine), EC 3.1.4.2, 3.1.4.46
   Glycerophosphocholine + H2O + 0.912804 prot_standard -> Choline + Glycerol 3-Phosphate + H+  (cytoplasm)

40. Choline O-acetyltransferase, EC 2.3.1.6
   Acetyl Coenzyme A + Choline + 0.0275323 prot_A0A2I3BPD4 -> Acetylcholine + CoA  (cytoplasm)
   Genes: Chat

41. Choline O-acetyltransferase (reversible), EC 2.3.1.6
   Acetylcholine + CoA + 0.0275323 prot_A0A2I3BPD4 -> Acetyl Coenzyme A + Choline  (cytoplasm)
   Genes: Chat

42. Alkyl glycerol phosphocholine acetyl transferase
   Acetyl Coenzyme A + 1-Alkyl 2-Lysoglycerol 3-Phosphocholine + 0.912804 prot_standard -> CoA + 1-Alkyl 2-Acteylglycerol 3-Phosphocholine  (cytoplasm)

43. Platelet-activating factor acetylhydrolase
   H2O + 1-Alkyl 2-Acteylglycerol 3-Phosphocholine + 80.2701 prot_D3Z3Q4 -> Acetate + 1-Alkyl 2-Lysoglycerol 3-Phosphocholine + H+  (cytoplasm)
   Genes: Pafah2

44. Platelet-activating factor acetylhydrolase
   H2O + 1-Alkyl 2-Acteylglycerol 3-Phosphocholine + 70.1894 prot_A0A1L1SQ76 + 110.645 prot_D3Z2X5 -> Acetate + 1-Alkyl 2-Lysoglycerol 3-Phosphocholine + H+  (cytoplasm)
   Genes: Pafah1b2 and Pafah1b3

45. Platelet-activating factor acetylhydrolase
   H2O + 1-Alkyl 2-Acteylglycerol 3-Phosphocholine + 70.1894 prot_A0A1L1SQ76 + 110.645 prot_D3Z2X5 + 57.9922 prot_Q3TUH5 -> Acetate + 1-Alkyl 2-Lysoglycerol 3-Phosphocholine + H+  (cytoplasm)
   Genes: Pafah1b2 and Pafah1b3 and Pafah1b1

46. Choline kinase, EC 2.7.1.32
   ATP + Choline + 0.163152 prot_O55229 -> ADP + Choline Phosphate + H+  (cytoplasm)
   Genes: Chkb

47. Choline phosphate phosphatase, EC 3.1.3.75
   Choline Phosphate + H2O + 0.000175782 prot_F6Y6Q2 -> Choline + Orthophosphate  (cytoplasm)
   Genes: Phospho1

48. Choline kinase, EC 2.7.1.32
   ATP + Choline + 0.791837 prot_D6RG40 -> ADP + Choline Phosphate + H+  (cytoplasm)
   Genes: Chka

49. Choline phosphate cytididyltransferase, EC 2.7.7.15
   Choline Phosphate + Cytidine-5'-Triphosphate + H+ + 0.347573 prot_P49586 -> Cytidine-5'-Diphosphatecholine + Diphosphate  (cytoplasm)
   Genes: Pcyt1a

50. Choline phosphate cytididyltransferase, EC 2.7.7.15
   Choline Phosphate + Cytidine-5'-Triphosphate + H+ + 0.349516 prot_Q811Q9 -> Cytidine-5'-Diphosphatecholine + Diphosphate  (cytoplasm)
   Genes: Pcyt1b

51. Phosphatidylserine synthase homo sapiens (reversible)
   Choline + 0.058316 prot_A0A286YD63 + Phosphatidylserine -> 0.0001 Phosphatidylcholine + L-Serine  (cytoplasm)
   Genes: Ptdss1

52. Phosphatidylcholine:Sterol O-Acyltransferase
   Cholesterol + 0.0001 Phosphatidylcholine + 3.14734 prot_Q792D1 -> 0.0001 Pooled cholesterol ester + 0.0001 Lysophosphatidylcholine pool, average acyl composition  (cytoplasm)
   Genes: Lcat

53. Formation of 2-Oleoylglycerophosphocholine by Phospholipase A2
   H2O + 0.0001 Phosphatidylcholine + 9.31752e-05 prot_P97819 -> 0.0001 Total fatty acid + H+ + 0.0001 Lysophosphatidylcholine pool, average acyl composition  (cytoplasm)
   Genes: Pla2g6

54. Formation of 2-Oleoylglycerophosphocholine by Phospholipase A2
   H2O + 0.0001 Phosphatidylcholine + 1.67967e-05 prot_V5TDK8 -> 0.0001 Total fatty acid + H+ + 0.0001 Lysophosphatidylcholine pool, average acyl composition  (cytoplasm)
   Genes: Pla2g2a

55. Formation of 2-Oleoylglycerophosphocholine by Phospholipase A2
   H2O + 0.0001 Phosphatidylcholine + 5.90169e-05 prot_Q6AXH0 -> 0.0001 Total fatty acid + H+ + 0.0001 Lysophosphatidylcholine pool, average acyl composition  (cytoplasm)
   Genes: Pla2g3

56. Formation of 2-Oleoylglycerophosphocholine by Phospholipase A2
   H2O + 0.0001 Phosphatidylcholine + 8.86621e-05 prot_P47713 -> 0.0001 Total fatty acid + H+ + 0.0001 Lysophosphatidylcholine pool, average acyl composition  (cytoplasm)
   Genes: Pla2g4a

57. Formation of 2-Oleoylglycerophosphocholine by Phospholipase A2
   H2O + 0.0001 Phosphatidylcholine + 1.48772e-05 prot_A0A0G2JH03 -> 0.0001 Total fatty acid + H+ + 0.0001 Lysophosphatidylcholine pool, average acyl composition  (cytoplasm)
   Genes: Pla2g12a

58. Formation of 2-Oleoylglycerophosphocholine by Phospholipase A2
   H2O + 0.0001 Phosphatidylcholine + 1.66032e-05 prot_Q6GTW1 -> 0.0001 Total fatty acid + H+ + 0.0001 Lysophosphatidylcholine pool, average acyl composition  (cytoplasm)
   Genes: Pla2g5

59. Formation of 2-Oleoylglycerophosphocholine by Phospholipase A2
   H2O + 0.0001 Phosphatidylcholine + 1.96421e-05 prot_Q9QZT4 -> 0.0001 Total fatty acid + H+ + 0.0001 Lysophosphatidylcholine pool, average acyl composition  (cytoplasm)
   Genes: Pla2g2f

60. Formation of 2-Oleoylglycerophosphocholine by Phospholipase A2
   H2O + 0.0001 Phosphatidylcholine + 9.20183e-05 prot_P0C871 -> 0.0001 Total fatty acid + H+ + 0.0001 Lysophosphatidylcholine pool, average acyl composition  (cytoplasm)
   Genes: Pla2g4b

61. Formation of 2-Oleoylglycerophosphocholine by Phospholipase A2
   H2O + 0.0001 Phosphatidylcholine + 0.0001042 prot_Q50L42 -> 0.0001 Total fatty acid + H+ + 0.0001 Lysophosphatidylcholine pool, average acyl composition  (cytoplasm)
   Genes: Pla2g4e

62. Phosphatidylserine synthase homo sapiens
   0.0001 Phosphatidylcholine + 0.693027 prot_A0A286YD63 + L-Serine -> Choline + Phosphatidylserine  (cytoplasm)
   Genes: Ptdss1

63. Psdm Hsc
   H+ + 0.912804 prot_standard + Phosphatidylserine -> CO2 + Phosphatidylethanolamine  (cytoplasm)

64. Phosphatidylserine synthase homo sapiens
   Phosphatidylethanolamine + 0.00722647 prot_A0A1B0GRN3 + L-Serine -> Ethanolamine + Phosphatidylserine  (cytoplasm)
   Genes: Ptdss2

65. Ethanolamine ammonia-lyase, EC 4.3.1.7
   Ethanolamine + 0.912804 prot_standard -> Acetaldehyde + Ammonium  (cytoplasm)

66. Ethanolamine kinase, EC 2.7.1.82
   ATP + Ethanolamine + 2.26567 prot_D6RG40 -> ADP + Ethanolamine Phosphate + H+  (cytoplasm)
   Genes: Chka

67. Ethanolamine phosphate phosphatase, EC 3.1.3.75
   Ethanolamine Phosphate + H2O + 0.000297253 prot_F6Y6Q2 -> Ethanolamine + Orthophosphate  (cytoplasm)
   Genes: Phospho1

68. Ethanolamine kinase, EC 2.7.1.82
   ATP + Ethanolamine + 72888.9 prot_Q9D4V0 -> ADP + Ethanolamine Phosphate + H+  (cytoplasm)
   Genes: Etnk1

69. Phosphoethanolamine cytidyltransferase, EC 2.7.7.14
   Cytidine-5'-Triphosphate + Ethanolamine Phosphate + H+ + 48.2733 prot_A2ABY3 -> Cytidine-5'-Diphosphate-Ethanolamine + Diphosphate  (cytoplasm)
   Genes: Pcyt2

70. Ethanolamine phosphotransferase, EC 2.7.8.1
   Cytidine-5'-Diphosphate-Ethanolamine + Diglyceride + 12.6862 prot_A0A0A6YXR0 -> Cytidine 5'-Monophosphate + H+ + Phosphatidylethanolamine  (cytoplasm)
   Genes: Cept1

71. Ethanolamine-phosphate phospho-lyase (deaminating) EC:4.2.3.2
   Ethanolamine Phosphate + H2O + 74.5624 prot_E9PYH3 -> Acetaldehyde + Ammonium + Orthophosphate  (cytoplasm)
   Genes: Etnppl

72. S-Adenosyl-L-methionine:ethanolamine-phosphate N-methyltransferase Glycerophospholipid metabolism EC:2.1.1.103
   S-Adenosyl-L-Methionine + Ethanolamine Phosphate + 0.912804 prot_standard -> N-Methylethanolaminium Phosphate + S-Adenosyl-L-Homocysteine + H+  (cytoplasm)

73. S-Adenosyl-L-methionine:ethanolamine-phosphate N-methyltransferase Glycerophospholipid metabolism EC:2.1.1.103 (reversible)
   N-Methylethanolaminium Phosphate + S-Adenosyl-L-Homocysteine + H+ + 0.912804 prot_standard -> S-Adenosyl-L-Methionine + Ethanolamine Phosphate  (cytoplasm)

74. S-Adenosyl-L-Methionine:Phosphatidylethanolamine N-Methyltransferase
   S-Adenosyl-L-Methionine + Phosphatidylethanolamine + 0.219043 prot_Q61907 -> Pe-Nme-Ld-Pool + S-Adenosyl-L-Homocysteine + 2 H+  (cytoplasm)
   Genes: Pemt

75. S-Adenosyl-L-Methionine:Phosphatidyl-N-Methylethanolamine N-Methyltransferase
   Pe-Nme-Ld-Pool + S-Adenosyl-L-Methionine + 0.219043 prot_Q61907 -> Phosphatidyl-N-Dimethylethanolamine + S-Adenosyl-L-Homocysteine + H+  (cytoplasm)
   Genes: Pemt

76. Ethanolamine kinase, EC 2.7.1.82
   ATP + Ethanolamine + 77373.3 prot_A7MCT6 -> ADP + Ethanolamine Phosphate + H+  (cytoplasm)
   Genes: Etnk2

77. Ethanolamine kinase, EC 2.7.1.82
   ATP + Ethanolamine + 78343.8 prot_O55229 -> ADP + Ethanolamine Phosphate + H+  (cytoplasm)
   Genes: Chkb

78. Phosphatidylserine synthase homo sapiens (reversible)
   Ethanolamine + 0.0127894 prot_A0A1B0GRN3 + Phosphatidylserine -> Phosphatidylethanolamine + L-Serine  (cytoplasm)
   Genes: Ptdss2

79. Phospholipase D
   H2O + 0.399831 prot_Q80ZW1 + Phosphatidylserine -> H+ + Phosphatidate + L-Serine  (cytoplasm)
   Genes: Pld2

80. Acetylcholinesterase
   Acetylcholine + H2O + 0.00128899 prot_A0A7G5X9Q6 -> Acetate + Choline + H+  (cytoplasm)
   Genes: Ache

81. Acetylcholinesterase
   Acetylcholine + H2O + 0.013275 prot_Q499C7 -> Acetate + Choline + H+  (cytoplasm)
   Genes: Bche

82. Glycerol-3-phosphate dehydrogenase (FAD), EC 1.1.5.3, 1.1.99.5
   FAD + Glycerol 3-Phosphate + 0.690941 prot_A2AQR0 -> Dihydroxyacetone Phosphate + FADH2  (cytoplasm)
   Genes: Gpd2

83. Glycerol 3 phosphate dehydrogenase  NAD, EC 1.1.1.8, 1.1.1.94
   Dihydroxyacetone Phosphate + H+ + NADH + 0.0250933 prot_E0CXN5 -> Glycerol 3-Phosphate + NAD+  (cytoplasm)
   Genes: Gpd1

84. Glycerol 3 phosphate dehydrogenase  NAD (reversible), EC 1.1.1.8, 1.1.1.94
   Glycerol 3-Phosphate + NAD+ + 0.0250933 prot_E0CXN5 -> Dihydroxyacetone Phosphate + H+ + NADH  (cytoplasm)
   Genes: Gpd1

85. Glycerol-3-phosphate dehydrogenase (NADP), EC 1.1.1.94
   Dihydroxyacetone Phosphate + H+ + NADPH + 0.0250933 prot_E0CXN5 -> Glycerol 3-Phosphate + NADP+  (cytoplasm)
   Genes: Gpd1

86. Glycerophosphocholine Phosphodiesterase
   Glycerophosphocholine + H2O + 0.390527 prot_A2AMD6 -> Choline + Glycerol 2-Phosphate + H+  (cytoplasm)
   Genes: Gpcpd1

87. Lipoprotein Lipase
   Tags-Chylomicron-Pool [extracellular] + H2O [extracellular] + 0.0152727 prot_Q3U5U0 [cytoplasm] -> 1,2-Diacylglycerol-Chylomicron-Pool [extracellular] + Fatty-Acid-Chylomicron-Pool [extracellular]
   Genes: Lpl

88. Triacylglycerol Lipase
   1,2-Diacylglycerol-Chylomicron-Pool [extracellular] + H2O [extracellular] + 0.00284325 prot_Q7TQ54 [cytoplasm] -> Monoacylglycerol-Chylomicron-Pool [extracellular] + Fatty-Acid-Chylomicron-Pool [extracellular]
   Genes: Lipe

89. Triacylglycerol Lipase
   1,2-Diacylglycerol-Chylomicron-Pool [extracellular] + H2O [extracellular] + 0.0018045 prot_A0A494B914 [cytoplasm] -> Monoacylglycerol-Chylomicron-Pool [extracellular] + Fatty-Acid-Chylomicron-Pool [extracellular]
   Genes: Pnlip

90. Triacylglycerol Lipase
   1,2-Diacylglycerol-Chylomicron-Pool [extracellular] + H2O [extracellular] + 0.00557308 prot_E9Q4A0 [cytoplasm] -> Monoacylglycerol-Chylomicron-Pool [extracellular] + Fatty-Acid-Chylomicron-Pool [extracellular]
   Genes: Pnpla2

91. Triacylglycerol Lipase
   1,2-Diacylglycerol-Chylomicron-Pool [extracellular] + H2O [extracellular] + 0.00286157 prot_Q9CPP7 [cytoplasm] -> Monoacylglycerol-Chylomicron-Pool [extracellular] + Fatty-Acid-Chylomicron-Pool [extracellular]
   Genes: Lipf

92. Triacylglycerol Lipase
   1,2-Diacylglycerol-Chylomicron-Pool [extracellular] + H2O [extracellular] + 0.00450407 prot_Q5BKQ4 [cytoplasm] -> Monoacylglycerol-Chylomicron-Pool [extracellular] + Fatty-Acid-Chylomicron-Pool [extracellular]
   Genes: Pnliprp1

93. Triacylglycerol Lipase
   1,2-Diacylglycerol-Chylomicron-Pool [extracellular] + H2O [extracellular] + 23.5562 prot_Q91WW7 [cytoplasm] -> Monoacylglycerol-Chylomicron-Pool [extracellular] + Fatty-Acid-Chylomicron-Pool [extracellular]
   Genes: Pnpla3

94. Triacylglycerol Lipase
   1,2-Diacylglycerol-Chylomicron-Pool [extracellular] + H2O [extracellular] + 0.00363034 prot_Q9WVG5 [cytoplasm] -> Monoacylglycerol-Chylomicron-Pool [extracellular] + Fatty-Acid-Chylomicron-Pool [extracellular]
   Genes: Lipg

95. Triacylglycerol Lipase
   1,2-Diacylglycerol-Chylomicron-Pool [extracellular] + H2O [extracellular] + 0.00290086 prot_Q99PG0 [cytoplasm] -> Monoacylglycerol-Chylomicron-Pool [extracellular] + Fatty-Acid-Chylomicron-Pool [extracellular]
   Genes: Aadac

96. Triacylglycerol Lipase
   1,2-Diacylglycerol-Chylomicron-Pool [extracellular] + H2O [extracellular] + 0.000956012 prot_S4R2M3 [cytoplasm] -> Monoacylglycerol-Chylomicron-Pool [extracellular] + Fatty-Acid-Chylomicron-Pool [extracellular]
   Genes: Dagla

97. Triacylglycerol Lipase
   1,2-Diacylglycerol-Chylomicron-Pool [extracellular] + H2O [extracellular] + 0.00473786 prot_Q91WC9 [cytoplasm] -> Monoacylglycerol-Chylomicron-Pool [extracellular] + Fatty-Acid-Chylomicron-Pool [extracellular]
   Genes: Daglb

98. Triacylglycerol Lipase
   1,2-Diacylglycerol-Chylomicron-Pool [extracellular] + H2O [extracellular] + 0.00346289 prot_P17892 [cytoplasm] -> Monoacylglycerol-Chylomicron-Pool [extracellular] + Fatty-Acid-Chylomicron-Pool [extracellular]
   Genes: Pnliprp2

99. Triacylglycerol Lipase
   1,2-Diacylglycerol-Chylomicron-Pool [extracellular] + H2O [extracellular] + 23.7931 prot_P27656 [cytoplasm] -> Monoacylglycerol-Chylomicron-Pool [extracellular] + Fatty-Acid-Chylomicron-Pool [extracellular]
   Genes: Lipc

100. Triacylglycerol Lipase
   1,2-Diacylglycerol-Chylomicron-Pool [extracellular] + H2O [extracellular] + 0.00421911 prot_Q64285 [cytoplasm] -> Monoacylglycerol-Chylomicron-Pool [extracellular] + Fatty-Acid-Chylomicron-Pool [extracellular]
   Genes: Cel

101. Phosphatidate Phosphatase
   Phosphatidate-Ld-Pc-Pool + H2O + 0.0250251 prot_Q61469 -> 1,2-Diacylglycerol-Ld-Pc-Pool + Orthophosphate  (cytoplasm)
   Genes: Plpp1

102. Phosphatidate Phosphatase
   Phosphatidate-Ld-Pc-Pool + H2O + 0.0276334 prot_Q99JY8 -> 1,2-Diacylglycerol-Ld-Pc-Pool + Orthophosphate  (cytoplasm)
   Genes: Plpp3

103. Phosphatidate Phosphatase
   Phosphatidate-Ld-Pc-Pool + H2O + 0.0105195 prot_A0A0U1RP67 -> 1,2-Diacylglycerol-Ld-Pc-Pool + Orthophosphate  (cytoplasm)
   Genes: Plpp4

104. Phosphatidate Phosphatase
   Phosphatidate-Ld-Pc-Pool + H2O + 0.022245 prot_D6RH34 -> 1,2-Diacylglycerol-Ld-Pc-Pool + Orthophosphate  (cytoplasm)
   Genes: Lpin2

105. Phosphatidate Phosphatase
   Phosphatidate-Ld-Pc-Pool + H2O + 0.0357768 prot_A0A087WQF0 -> 1,2-Diacylglycerol-Ld-Pc-Pool + Orthophosphate  (cytoplasm)
   Genes: Plppr2

106. Phosphatidate Phosphatase
   Phosphatidate-Ld-Pc-Pool + H2O + 0.0602213 prot_A0A0G2JGY9 -> 1,2-Diacylglycerol-Ld-Pc-Pool + Orthophosphate  (cytoplasm)
   Genes: Plppr4

107. Phosphatidate Phosphatase
   Phosphatidate-Ld-Pc-Pool + H2O + 0.0138191 prot_E9PVZ4 -> 1,2-Diacylglycerol-Ld-Pc-Pool + Orthophosphate  (cytoplasm)
   Genes: Plppr3

108. Phosphatidate Phosphatase
   Phosphatidate-Ld-Pc-Pool + H2O + 0.0740082 prot_Q99PI4 -> 1,2-Diacylglycerol-Ld-Pc-Pool + Orthophosphate  (cytoplasm)
   Genes: Lpin3

109. Phosphatidate Phosphatase
   Phosphatidate-Ld-Pc-Pool + H2O + 0.0136354 prot_A0A1Y7VJ01 -> 1,2-Diacylglycerol-Ld-Pc-Pool + Orthophosphate  (cytoplasm)
   Genes: Lpin1

110. Phosphatidate Phosphatase
   Phosphatidate-Ld-Pc-Pool + H2O + 0.0140882 prot_A0A1W2P7I9 -> 1,2-Diacylglycerol-Ld-Pc-Pool + Orthophosphate  (cytoplasm)
   Genes: Plpp2

111. Phosphatidate Phosphatase
   Phosphatidate-Ld-Pc-Pool + H2O + 0.0129543 prot_A0A1B0GQW4 -> 1,2-Diacylglycerol-Ld-Pc-Pool + Orthophosphate  (cytoplasm)
   Genes: Plpp5

112. Phospholipase D
   H2O + Phosphatidylethanolamine + 37.0278 prot_D6RH77 -> Phosphatidate-Ld-Pe-Pool + Ethanolamine + H+  (cytoplasm)
   Genes: Pld1

113. Phosphatidate Phosphatase
   Phosphatidate-Ld-Pe-Pool + H2O + 0.0250251 prot_Q61469 -> 1,2-Diacylglycerol-Ld-Pe-Pool + Orthophosphate  (cytoplasm)
   Genes: Plpp1

114. Phosphatidate Phosphatase
   Phosphatidate-Ld-Pe-Pool + H2O + 0.0276334 prot_Q99JY8 -> 1,2-Diacylglycerol-Ld-Pe-Pool + Orthophosphate  (cytoplasm)
   Genes: Plpp3

115. Phosphatidate Phosphatase
   Phosphatidate-Ld-Pe-Pool + H2O + 0.0105195 prot_A0A0U1RP67 -> 1,2-Diacylglycerol-Ld-Pe-Pool + Orthophosphate  (cytoplasm)
   Genes: Plpp4

116. Phosphatidate Phosphatase
   Phosphatidate-Ld-Pe-Pool + H2O + 0.022245 prot_D6RH34 -> 1,2-Diacylglycerol-Ld-Pe-Pool + Orthophosphate  (cytoplasm)
   Genes: Lpin2

117. Phosphatidate Phosphatase
   Phosphatidate-Ld-Pe-Pool + H2O + 0.0357768 prot_A0A087WQF0 -> 1,2-Diacylglycerol-Ld-Pe-Pool + Orthophosphate  (cytoplasm)
   Genes: Plppr2

118. Phosphatidate Phosphatase
   Phosphatidate-Ld-Pe-Pool + H2O + 0.0602213 prot_A0A0G2JGY9 -> 1,2-Diacylglycerol-Ld-Pe-Pool + Orthophosphate  (cytoplasm)
   Genes: Plppr4

119. Phosphatidate Phosphatase
   Phosphatidate-Ld-Pe-Pool + H2O + 0.0138191 prot_E9PVZ4 -> 1,2-Diacylglycerol-Ld-Pe-Pool + Orthophosphate  (cytoplasm)
   Genes: Plppr3

120. Phosphatidate Phosphatase
   Phosphatidate-Ld-Pe-Pool + H2O + 0.0740082 prot_Q99PI4 -> 1,2-Diacylglycerol-Ld-Pe-Pool + Orthophosphate  (cytoplasm)
   Genes: Lpin3

121. Phosphatidate Phosphatase
   Phosphatidate-Ld-Pe-Pool + H2O + 0.0136354 prot_A0A1Y7VJ01 -> 1,2-Diacylglycerol-Ld-Pe-Pool + Orthophosphate  (cytoplasm)
   Genes: Lpin1

122. Phosphatidate Phosphatase
   Phosphatidate-Ld-Pe-Pool + H2O + 0.0140882 prot_A0A1W2P7I9 -> 1,2-Diacylglycerol-Ld-Pe-Pool + Orthophosphate  (cytoplasm)
   Genes: Plpp2

123. Phosphatidate Phosphatase
   Phosphatidate-Ld-Pe-Pool + H2O + 0.0129543 prot_A0A1B0GQW4 -> 1,2-Diacylglycerol-Ld-Pe-Pool + Orthophosphate  (cytoplasm)
   Genes: Plpp5

124. Phospholipase D
   H2O + Phosphatidylethanolamine + 1.66023 prot_O35405 -> Phosphatidate-Ld-Pe-Pool + Ethanolamine + H+  (cytoplasm)
   Genes: Pld3

125. Phospholipase D
   H2O + Phosphatidylethanolamine + 0.269981 prot_Q80ZW1 -> Phosphatidate-Ld-Pe-Pool + Ethanolamine + H+  (cytoplasm)
   Genes: Pld2

126. Phospholipase D
   H2O + Phosphatidylethanolamine + 1.7141 prot_Q8BG07 -> Phosphatidate-Ld-Pe-Pool + Ethanolamine + H+  (cytoplasm)
   Genes: Pld4

127. ATP:Glycerone Phosphotransferase
   ATP [extracellular] + Glycerone [extracellular] + 1.95256 prot_A0A494BB96 [cytoplasm] -> ADP [extracellular] + Dihydroxyacetone Phosphate [extracellular] + H+ [extracellular]
   Genes: Tkfc

128. Sn-Glycero-3-Phosphocholine Cholinephosphohydrolase
   Glycerophosphocholine + H2O + 0.193316 prot_D3YU63 -> Choline Phosphate + Glycerol + H+  (cytoplasm)
   Genes: Enpp6

129. Alcohol dehydrogenase  glycerol  NADP, EC 1.1.1.2, 1.1.1.21, 1.1.1.372, 1.1.1.72
   Glycerol + NADP+ + 0.0694095 prot_P45376 -> D-Glyceraldehyde + H+ + NADPH  (cytoplasm)
   Genes: Akr1b1

130. Alcohol dehydrogenase  glycerol  NADP, EC 1.1.1.2, 1.1.1.21, 1.1.1.372, 1.1.1.72
   Glycerol + NADP+ + 16.619 prot_Q3UJW9 -> D-Glyceraldehyde + H+ + NADPH  (cytoplasm)
   Genes: Akr1a1

131. Glycerol kinase, EC 2.7.1.30
   ATP + Glycerol + 0.00347092 prot_Q64516 -> ADP + Glycerol 3-Phosphate + H+  (cytoplasm)
   Genes: Gk

132. Glycerol kinase, EC 2.7.1.30
   ATP + Glycerol + 0.00343707 prot_Q9WU65 -> ADP + Glycerol 3-Phosphate + H+  (cytoplasm)
   Genes: Gk2

133. Platelet-activating factor acetylhydrolase
   H2O [extracellular] + 1-Alkyl 2-Acteylglycerol 3-Phosphocholine [extracellular] + 95.2659 prot_E9Q4T5 [cytoplasm] -> Acetate [extracellular] + 1-Alkyl 2-Lysoglycerol 3-Phosphocholine [extracellular] + H+ [extracellular]
   Genes: Pla2g7

134. Phosphatidylserine decarboxylase
   H+ [mitochondrion] + 0.586394 prot_A0A0G2JEL6 [cytoplasm] + Phosphatidylserine [mitochondrion] -> CO2 [mitochondrion] + Phosphatidylethanolamine [mitochondrion]
   Genes: Pisd

135. Choline O-acetyltransferase, EC 2.3.1.6
   Acetyl Coenzyme A [nucleus] + Choline [nucleus] + 0.0275323 prot_A0A2I3BPD4 [cytoplasm] -> Acetylcholine [nucleus] + CoA [nucleus]
   Genes: Chat

136. Choline O-acetyltransferase (reversible), EC 2.3.1.6
   Acetylcholine [nucleus] + CoA [nucleus] + 0.0275323 prot_A0A2I3BPD4 [cytoplasm] -> Acetyl Coenzyme A [nucleus] + Choline [nucleus]
   Genes: Chat

137. 1-Acylglycerol-3-Phosphate O-Acyltransferase
   1-Acylglycerol-3P-Ld-Sm-Pool + Acyl Coenzyme A-Ld-Sm-Pool + 0.0408242 prot_D3Z7K3 -> Phosphatidate-Ld-Sm-Pool + CoA  (cytoplasm)
   Genes: Abhd5

138. Phosphatidate Phosphatase
   Phosphatidate-Ld-Sm-Pool + H2O + 0.0250251 prot_Q61469 -> 1,2-Diacylglycerol-Ld-Sm-Pool + Orthophosphate  (cytoplasm)
   Genes: Plpp1

139. Triacylglycerol Lipase
   1,2-Diacylglycerol-Ld-Sm-Pool + H2O + 0.00284325 prot_Q7TQ54 -> Fatty-Acid-Ld-Sm-Pool + 1-Acylglycerol-Ld-Sm-Pool  (cytoplasm)
   Genes: Lipe

140. Acylglycerol Kinase
   1-Acylglycerol-Ld-Sm-Pool + ATP + 0.263316 prot_A0A0J9YU24 -> 1-Acylglycerol-3P-Ld-Sm-Pool + ADP + H+  (cytoplasm)
   Genes: Agk

141. 1-Acylglycerol-3-Phosphate O-Acyltransferase
   1-Acylglycerol-3P-Ld-Sm-Pool + Acyl Coenzyme A-Ld-Sm-Pool + 0.124687 prot_Q8K4X7 -> Phosphatidate-Ld-Sm-Pool + CoA  (cytoplasm)
   Genes: Agpat4

142. Phosphatidate Phosphatase
   Phosphatidate-Ld-Sm-Pool + H2O + 0.0276334 prot_Q99JY8 -> 1,2-Diacylglycerol-Ld-Sm-Pool + Orthophosphate  (cytoplasm)
   Genes: Plpp3

143. Triacylglycerol Lipase
   1,2-Diacylglycerol-Ld-Sm-Pool + H2O + 0.0018045 prot_A0A494B914 -> Fatty-Acid-Ld-Sm-Pool + 1-Acylglycerol-Ld-Sm-Pool  (cytoplasm)
   Genes: Pnlip

144. Triacylglycerol Lipase
   1,2-Diacylglycerol-Ld-Sm-Pool + H2O + 0.00557308 prot_E9Q4A0 -> Fatty-Acid-Ld-Sm-Pool + 1-Acylglycerol-Ld-Sm-Pool  (cytoplasm)
   Genes: Pnpla2

145. Triacylglycerol Lipase
   1,2-Diacylglycerol-Ld-Sm-Pool + H2O + 0.00286157 prot_Q9CPP7 -> Fatty-Acid-Ld-Sm-Pool + 1-Acylglycerol-Ld-Sm-Pool  (cytoplasm)
   Genes: Lipf

146. Triacylglycerol Lipase
   1,2-Diacylglycerol-Ld-Sm-Pool + H2O + 0.00450407 prot_Q5BKQ4 -> Fatty-Acid-Ld-Sm-Pool + 1-Acylglycerol-Ld-Sm-Pool  (cytoplasm)
   Genes: Pnliprp1

147. Triacylglycerol Lipase
   1,2-Diacylglycerol-Ld-Sm-Pool + H2O + 23.5562 prot_Q91WW7 -> Fatty-Acid-Ld-Sm-Pool + 1-Acylglycerol-Ld-Sm-Pool  (cytoplasm)
   Genes: Pnpla3

148. Triacylglycerol Lipase
   1,2-Diacylglycerol-Ld-Sm-Pool + H2O + 0.00363034 prot_Q9WVG5 -> Fatty-Acid-Ld-Sm-Pool + 1-Acylglycerol-Ld-Sm-Pool  (cytoplasm)
   Genes: Lipg

149. Triacylglycerol Lipase
   1,2-Diacylglycerol-Ld-Sm-Pool + H2O + 0.00290086 prot_Q99PG0 -> Fatty-Acid-Ld-Sm-Pool + 1-Acylglycerol-Ld-Sm-Pool  (cytoplasm)
   Genes: Aadac

150. Triacylglycerol Lipase
   1,2-Diacylglycerol-Ld-Sm-Pool + H2O + 0.000956012 prot_S4R2M3 -> Fatty-Acid-Ld-Sm-Pool + 1-Acylglycerol-Ld-Sm-Pool  (cytoplasm)
   Genes: Dagla

151. Triacylglycerol Lipase
   1,2-Diacylglycerol-Ld-Sm-Pool + H2O + 0.00473786 prot_Q91WC9 -> Fatty-Acid-Ld-Sm-Pool + 1-Acylglycerol-Ld-Sm-Pool  (cytoplasm)
   Genes: Daglb

152. Triacylglycerol Lipase
   1,2-Diacylglycerol-Ld-Sm-Pool + H2O + 0.00346289 prot_P17892 -> Fatty-Acid-Ld-Sm-Pool + 1-Acylglycerol-Ld-Sm-Pool  (cytoplasm)
   Genes: Pnliprp2

153. Triacylglycerol Lipase
   1,2-Diacylglycerol-Ld-Sm-Pool + H2O + 23.7931 prot_P27656 -> Fatty-Acid-Ld-Sm-Pool + 1-Acylglycerol-Ld-Sm-Pool  (cytoplasm)
   Genes: Lipc

154. Triacylglycerol Lipase
   1,2-Diacylglycerol-Ld-Sm-Pool + H2O + 0.00421911 prot_Q64285 -> Fatty-Acid-Ld-Sm-Pool + 1-Acylglycerol-Ld-Sm-Pool  (cytoplasm)
   Genes: Cel

155. Phosphatidate Phosphatase
   Phosphatidate-Ld-Sm-Pool + H2O + 0.0105195 prot_A0A0U1RP67 -> 1,2-Diacylglycerol-Ld-Sm-Pool + Orthophosphate  (cytoplasm)
   Genes: Plpp4

156. Phosphatidate Phosphatase
   Phosphatidate-Ld-Sm-Pool + H2O + 0.022245 prot_D6RH34 -> 1,2-Diacylglycerol-Ld-Sm-Pool + Orthophosphate  (cytoplasm)
   Genes: Lpin2

157. Phosphatidate Phosphatase
   Phosphatidate-Ld-Sm-Pool + H2O + 0.0357768 prot_A0A087WQF0 -> 1,2-Diacylglycerol-Ld-Sm-Pool + Orthophosphate  (cytoplasm)
   Genes: Plppr2

158. Phosphatidate Phosphatase
   Phosphatidate-Ld-Sm-Pool + H2O + 0.0602213 prot_A0A0G2JGY9 -> 1,2-Diacylglycerol-Ld-Sm-Pool + Orthophosphate  (cytoplasm)
   Genes: Plppr4

159. Phosphatidate Phosphatase
   Phosphatidate-Ld-Sm-Pool + H2O + 0.0138191 prot_E9PVZ4 -> 1,2-Diacylglycerol-Ld-Sm-Pool + Orthophosphate  (cytoplasm)
   Genes: Plppr3

160. Phosphatidate Phosphatase
   Phosphatidate-Ld-Sm-Pool + H2O + 0.0740082 prot_Q99PI4 -> 1,2-Diacylglycerol-Ld-Sm-Pool + Orthophosphate  (cytoplasm)
   Genes: Lpin3

161. Phosphatidate Phosphatase
   Phosphatidate-Ld-Sm-Pool + H2O + 0.0136354 prot_A0A1Y7VJ01 -> 1,2-Diacylglycerol-Ld-Sm-Pool + Orthophosphate  (cytoplasm)
   Genes: Lpin1

162. Phosphatidate Phosphatase
   Phosphatidate-Ld-Sm-Pool + H2O + 0.0140882 prot_A0A1W2P7I9 -> 1,2-Diacylglycerol-Ld-Sm-Pool + Orthophosphate  (cytoplasm)
   Genes: Plpp2

163. Phosphatidate Phosphatase
   Phosphatidate-Ld-Sm-Pool + H2O + 0.0129543 prot_A0A1B0GQW4 -> 1,2-Diacylglycerol-Ld-Sm-Pool + Orthophosphate  (cytoplasm)
   Genes: Plpp5

164. 1-Acylglycerol-3-Phosphate O-Acyltransferase
   1-Acylglycerol-3P-Ld-Sm-Pool + Acyl Coenzyme A-Ld-Sm-Pool + 0.0457236 prot_A0A1Y7VKU2 -> Phosphatidate-Ld-Sm-Pool + CoA  (cytoplasm)
   Genes: Mboat2

165. 1-Acylglycerol-3-Phosphate O-Acyltransferase
   1-Acylglycerol-3P-Ld-Sm-Pool + Acyl Coenzyme A-Ld-Sm-Pool + 0.12011 prot_Q9D1E8 -> Phosphatidate-Ld-Sm-Pool + CoA  (cytoplasm)
   Genes: Agpat5

166. 1-Acylglycerol-3-Phosphate O-Acyltransferase
   1-Acylglycerol-3P-Ld-Sm-Pool + Acyl Coenzyme A-Ld-Sm-Pool + 0.123224 prot_Q9D517 -> Phosphatidate-Ld-Sm-Pool + CoA  (cytoplasm)
   Genes: Agpat3

167. 1-Acylglycerol-3-Phosphate O-Acyltransferase
   1-Acylglycerol-3P-Ld-Sm-Pool + Acyl Coenzyme A-Ld-Sm-Pool + 0.0882599 prot_Q059U0 -> Phosphatidate-Ld-Sm-Pool + CoA  (cytoplasm)
   Genes: Agpat2

168. 1-Acylglycerol-3-Phosphate O-Acyltransferase
   1-Acylglycerol-3P-Ld-Sm-Pool + Acyl Coenzyme A-Ld-Sm-Pool + 0.462222 prot_Q8BH98 -> Phosphatidate-Ld-Sm-Pool + CoA  (cytoplasm)
   Genes: Mboat1

169. 1-Acylglycerol-3-Phosphate O-Acyltransferase
   1-Acylglycerol-3P-Ld-Sm-Pool + Acyl Coenzyme A-Ld-Sm-Pool + 0.139393 prot_B0V2Q7 -> Phosphatidate-Ld-Sm-Pool + CoA  (cytoplasm)
   Genes: Lclat1

170. 1-Acylglycerol-3-Phosphate O-Acyltransferase
   1-Acylglycerol-3P-Ld-Sm-Pool + Acyl Coenzyme A-Ld-Sm-Pool + 0.0903262 prot_A0A0R4J263 -> Phosphatidate-Ld-Sm-Pool + CoA  (cytoplasm)
   Genes: Agpat1